# Metabolic pathways - Flavobacterium collinsii (part 6 of 6)
KEGG pathway fcs01100
Organism: Flavobacterium collinsii (Prokaryotes > Bacteria > Bacteroidota > Flavobacterium)
Projected from a reference pathway through KEGG orthologs, so not all of it need apply to this organism.

Further reactions
* Links Enzyme N6-(lipoyl)lysine + 4-Methyl-2-oxopentanoate and [Dihydrolipoyllysine-residue (2-methylpropanoyl)transferase] S-(3-methylbutanoyl)dihydrolipoyllysine. 4-Methyl-2-oxopentanoate + Enzyme N6-(lipoyl)lysine <=> [Dihydrolipoyllysine-residue (2-methylpropanoyl)transferase] S-(3-methylbutanoyl)dihydrolipoyllysine + CO2 (R01702, EC 1.2.4.4). Catalysed by 2-oxoisovalerate dehydrogenase E1 component: TRV642_3239.
* L-Alanine <=> Pyruvate. L-Alanine + NAD+ + H2O <=> Pyruvate + Ammonia + NADH + H+ (R00396, EC 1.4.1.1). Catalysed by alanine dehydrogenase: ald (TRV642_0019), TRV642_3314.
* L-Alanine <=> D-Alanine (R00401, EC 5.1.1.1). Catalysed by Alr-MurF fusion protein: TRV642_1307.
* L-Arginine <=> D-Arginine (R00567, EC 5.1.1.10). Catalysed by amino-acid racemase: ygeA.
* Indole <=> L-Tryptophan. L-Serine + Indole <=> L-Tryptophan + H2O (R00674, EC 4.2.1.20). Catalysed by tryptophan synthase alpha chain: trpA; tryptophan synthase beta chain: trpB.
* Pyridoxal phosphate <=> Pyridoxamine phosphate. Pyridoxamine phosphate + H2O + Oxygen <=> Pyridoxal phosphate + Ammonia + Hydrogen peroxide (R00277, EC 1.4.3.5). Catalysed by pyridoxamine 5'-phosphate oxidase: pdxH.
* Tryptamine <=> Indole-3-acetaldehyde. Tryptamine + H2O + Oxygen <=> Indole-3-acetaldehyde + Ammonia + Hydrogen peroxide (R02173, EC 1.4.3.4). Catalysed by monoamine oxidase: TRV642_4048.
* Thymidine <=> dTMP. ATP + Thymidine <=> ADP + dTMP (R01567, EC 2.7.1.21). Catalysed by thymidine kinase: tdk (TRV642_0612).
* dTTP <=> dTMP. dTTP + H2O <=> dTMP + Diphosphate (R11323, EC 3.6.1.-). Catalysed by nucleoside triphosphate pyrophosphatase: TRV642_3145.
* Thymidine <=> dTMP. dTMP + H2O <=> Thymidine + Orthophosphate (R01569, EC 3.1.3.5). Catalysed by 5'-nucleotidase: TRV642_2920; 5'/3'-nucleotidase: surE.
* 7,8-Diaminononanoate <=> 8-Amino-7-(carboxyamino)nonanoate. 7,8-Diaminononanoate + CO2 <=> 8-Amino-7-(carboxyamino)nonanoate (R12933, EC 6.3.3.3). Catalysed by dethiobiotin synthetase: bioD.
* 3-Hydroxypimeloyl-CoA <=> 3-Oxopimeloyl-CoA. 3-Hydroxypimeloyl-CoA + NAD+ <=> 3-Oxopimeloyl-CoA + NADH + H+ (R05305, EC 1.1.1.35). Catalysed by 3-hydroxyacyl-CoA dehydrogenase: fadN.
* 3-Oxopimeloyl-CoA <=> Glutaryl-CoA. 3-Oxopimeloyl-CoA + CoA <=> Glutaryl-CoA + Acetyl-CoA (R05586, EC 2.3.1.16). Catalysed by acetyl-CoA acyltransferase: fadA.
* Biotin <=> Biotinyl-5'-AMP. ATP + Biotin <=> Diphosphate + Biotinyl-5'-AMP (R01074, EC 6.3.4.15). Catalysed by BirA family transcriptional regulator, biotin operon repressor / biotin---[acetyl-CoA-carboxylase] ligase: birA (TRV642_2828).
* Biotinyl-5'-AMP <=> Holo-[carboxylase]. Biotinyl-5'-AMP + Apo-[carboxylase] <=> AMP + Holo-[carboxylase] (R05145, EC 6.3.4.15). Catalysed by BirA family transcriptional regulator, biotin operon repressor / biotin---[acetyl-CoA-carboxylase] ligase: birA.
* HCO3- <=> CO2. HCO3- + H+ <=> CO2 + H2O (R10092, EC 4.2.1.1). Catalysed by carbonic anhydrase: TRV642_3558, can (TRV642_4449).
* Starch <=> alpha-D-Glucose. Starch + H2O <=> D-Glucose + Starch (R01790, EC 3.2.1.3). Catalysed by glucan 1,4-alpha-glucosidase: TRV642_1397, TRV642_1929.
* Starch <=> Dextrin. Starch <=> Dextrin + Maltose (R02112, EC 3.2.1.1). Catalysed by alpha-amylase: TRV642_1394, amyS (TRV642_2106).
* Maltodextrin <=> Maltose. Maltodextrin + H2O <=> Maltose (R11262, EC 3.2.1.1). Catalysed by alpha-amylase: TRV642_1394, amyS.
* Maltose <=> D-Glucose. Maltose + H2O <=> 2 D-Glucose (R00028, EC 3.2.1.20). Catalysed by alpha-glucosidase: TRV642_3504.
* Maltose <=> D-Glucose. Maltose + Orthophosphate <=> D-Glucose + beta-D-Glucose 1-phosphate (R01555, EC 2.4.1.8). Catalysed by maltose phosphorylase: mdxK (TRV642_1398).
* Tetrahydrobiopterin <=> 4a-Hydroxytetrahydrobiopterin. L-Phenylalanine + Tetrahydrobiopterin + Oxygen <=> L-Tyrosine + 4a-Hydroxytetrahydrobiopterin (R07211, EC 1.14.16.1). Catalysed by phenylalanine-4-hydroxylase: TRV642_2052.
* Tetrahydrobiopterin <=> 7,8-Dihydrobiopterin. Tetrahydrobiopterin + NADP+ <=> 7,8-Dihydrobiopterin + NADPH + H+ (R11765, EC 1.5.1.3). Catalysed by dihydrofolate reductase: dfrA.
* O-Acetyl-L-serine <=> S-Sulfo-L-cysteine. O-Acetyl-L-serine + Thiosulfate <=> S-Sulfo-L-cysteine + Acetate (R03132, EC 2.5.1.144). Catalysed by S-sulfo-L-cysteine synthase (O-acetyl-L-serine-dependent): cysM (TRV642_2690).
* Naringenin <=> Naringenin 7-O-beta-D-glucoside. Naringenin 7-O-beta-D-glucoside + H2O <=> Naringenin + beta-D-Glucose (R13081, EC 3.2.1.21). Catalysed by beta-glucosidase: TRV642_1602, TRV642_2873, TRV642_3015; beta-glucosidase: gghA.
* Tyramine <=> 4-Hydroxyphenylacetaldehyde. Tyramine + H2O + Oxygen <=> 4-Hydroxyphenylacetaldehyde + Ammonia + Hydrogen peroxide (R02382, EC 1.4.3.4). Catalysed by monoamine oxidase: TRV642_4048.
* L-2,4-Diaminobutanoate <=> 1,3-Diaminopropane. L-2,4-Diaminobutanoate <=> 1,3-Diaminopropane + CO2 (R07650, EC 4.1.1.86). Catalysed by L-2,4-diaminobutyrate decarboxylase: TRV642_3630.
* (S)-4-Hydroxymandelonitrile <=> Dhurrin. Dhurrin + H2O <=> (S)-4-Hydroxymandelonitrile + beta-D-Glucose (R10035, EC 3.2.1.21). Catalysed by beta-glucosidase: TRV642_1602, TRV642_2873, TRV642_3015; beta-glucosidase: gghA.
* N-Acylsphingosine <=> Glucosylceramide. Glucosylceramide + H2O <=> D-Glucose + N-Acylsphingosine (R01498, EC 3.2.1.45). Catalysed by glucosylceramidase: TRV642_1597, TRV642_1601.
* Molybdoenzyme molybdenum cofactor <=> Guanylyl molybdenum cofactor. Molybdoenzyme molybdenum cofactor + GTP <=> Guanylyl molybdenum cofactor + Diphosphate (R11581, EC 2.7.7.77). Catalysed by molybdenum cofactor guanylyltransferase: mobA (TRV642_4317).
* Dopamine <=> 3,4-Dihydroxyphenylacetaldehyde. Dopamine + H2O + Oxygen <=> 3,4-Dihydroxyphenylacetaldehyde + Ammonia + Hydrogen peroxide (R04300, EC 1.4.3.4). Catalysed by monoamine oxidase: TRV642_4048.
* 3-Methoxytyramine <=> 3-Methoxy-4-hydroxyphenylacetaldehyde. 3-Methoxytyramine + H2O + Oxygen <=> 3-Methoxy-4-hydroxyphenylacetaldehyde + Hydrogen peroxide + Ammonia (R04890, EC 1.4.3.4). Catalysed by monoamine oxidase: TRV642_4048.
* Propanoate <=> Propanoyl-CoA. ATP + Propanoate + CoA <=> AMP + Diphosphate + Propanoyl-CoA (R00925, EC 6.2.1.1). Catalysed by acetyl-CoA synthetase: acs.
* Propanoate <=> Propanoyl phosphate. ATP + Propanoate <=> ADP + Propanoyl phosphate (R01353, EC 2.7.2.1). Catalysed by acetate kinase: ackA.
* D-Tagatose 6-phosphate <=> D-Tagatose 1,6-bisphosphate. D-Tagatose 6-phosphate + ATP <=> D-Tagatose 1,6-bisphosphate + ADP (R03236, EC 2.7.1.11). Catalysed by 6-phosphofructokinase 1: pfkA.
* D-Tagatose 6-phosphate <=> D-Tagatose 1,6-bisphosphate. CTP + D-Tagatose 6-phosphate <=> CDP + D-Tagatose 1,6-bisphosphate (R03237, EC 2.7.1.11). Catalysed by 6-phosphofructokinase 1: pfkA.
* D-Tagatose 6-phosphate <=> D-Tagatose 1,6-bisphosphate. UTP + D-Tagatose 6-phosphate <=> UDP + D-Tagatose 1,6-bisphosphate (R03238, EC 2.7.1.11). Catalysed by 6-phosphofructokinase 1: pfkA.
* D-Tagatose 6-phosphate <=> D-Tagatose 1,6-bisphosphate. ITP + D-Tagatose 6-phosphate <=> IDP + D-Tagatose 1,6-bisphosphate (R03239, EC 2.7.1.11). Catalysed by 6-phosphofructokinase 1: pfkA.
* Agmatine <=> N-Carbamoylputrescine. Agmatine + H2O <=> N-Carbamoylputrescine + Ammonia (R01416, EC 3.5.3.12). Catalysed by agmatine deiminase: TRV642_2345, TRV642_2992, TRV642_3936, TRV642_3939.
* N-Carbamoylputrescine <=> Putrescine. N-Carbamoylputrescine + H2O <=> Putrescine + CO2 + Ammonia (R01152, EC 3.5.1.53). Catalysed by N-carbamoylputrescine amidase: TRV642_2989.
* 4-Aminobutyraldehyde <=> 4-Aminobutanoate. 4-Aminobutyraldehyde + NADP+ + H2O <=> 4-Aminobutanoate + NADPH + H+ (R01986, EC 1.2.1.3). Catalysed by aldehyde dehydrogenase (NAD+): aldH.
* 4-Aminobutyraldehyde <=> 4-Aminobutanoate. 4-Aminobutyraldehyde + NAD+ + H2O <=> 4-Aminobutanoate + NADH + H+ (R02549, EC 1.2.1.3). Catalysed by aldehyde dehydrogenase (NAD+): aldH.
* Putrescine <=> N-Acetylputrescine. Acetyl-CoA + Putrescine <=> CoA + N-Acetylputrescine (R01154, EC 2.3.1.57). Catalysed by diamine N-acetyltransferase: speG (TRV642_0014).
* L-Noradrenaline <=> 3,4-Dihydroxymandelaldehyde. L-Noradrenaline + H2O + Oxygen <=> 3,4-Dihydroxymandelaldehyde + Ammonia + Hydrogen peroxide (R02532, EC 1.4.3.4). Catalysed by monoamine oxidase: TRV642_4048.
* 3,4-Dihydroxymandelaldehyde <=> L-Adrenaline. L-Adrenaline + H2O + Oxygen <=> 3,4-Dihydroxymandelaldehyde + Methylamine + Hydrogen peroxide (R02919, EC 1.4.3.4). Catalysed by monoamine oxidase: TRV642_4048.
* L-Metanephrine <=> 3-Methoxy-4-hydroxyphenylglycolaldehyde. L-Metanephrine + H2O + Oxygen <=> 3-Methoxy-4-hydroxyphenylglycolaldehyde + Hydrogen peroxide + Methylamine (R04894, EC 1.4.3.4). Catalysed by monoamine oxidase: TRV642_4048.
* L-Normetanephrine <=> 3-Methoxy-4-hydroxyphenylglycolaldehyde. L-Normetanephrine + H2O + Oxygen <=> 3-Methoxy-4-hydroxyphenylglycolaldehyde + Ammonia + Hydrogen peroxide (R04893, EC 1.4.3.4). Catalysed by monoamine oxidase: TRV642_4048.
* L-Glutamate 5-semialdehyde <=> L-Glutamate. L-Glutamate 5-semialdehyde + NAD+ + H2O <=> L-Glutamate + NADH + H+ (R00245, EC 1.2.1.88). Catalysed by 1-pyrroline-5-carboxylate dehydrogenase: TRV642_1808.
* 3'-Phosphoadenylyl sulfate <=> Adenylyl sulfate. 3'-Phosphoadenylyl sulfate + H2O <=> Adenylyl sulfate + Orthophosphate (R00508, EC 3.1.3.7). Catalysed by bifunctional oligoribonuclease and PAP phosphatase NrnA: nrnA (TRV642_2552).
* UDP-L-arabinose <=> UDP-L-arabinofuranose (R09009, EC 5.4.99.9). Catalysed by UDP-galactopyranose mutase: glf.
* Lactose <=> alpha-D-Glucose + D-Galactose. Lactose + H2O <=> alpha-D-Glucose + D-Galactose (R01678, EC 3.2.1.23). Catalysed by beta-galactosidase: TRV642_3714.
* Raffinose <=> Sucrose. Raffinose + H2O <=> D-Galactose + Sucrose (R01103, EC 3.2.1.22). Catalysed by alpha-galactosidase: TRV642_4521.
* Melibiose <=> D-Glucose. Melibiose + H2O <=> D-Galactose + D-Glucose (R01101, EC 3.2.1.22). Catalysed by alpha-galactosidase: TRV642_4521.
* D-Gal alpha 1->6D-Gal alpha 1->6D-Glucose <=> D-Galactose. D-Gal alpha 1->6D-Gal alpha 1->6D-Glucose + H2O <=> D-Galactose + Melibiose (R05549, EC 3.2.1.22). Catalysed by alpha-galactosidase: TRV642_4521.
* Raffinose <=> Stachyose. Stachyose + H2O <=> Raffinose + D-Galactose (R03634, EC 3.2.1.22). Catalysed by alpha-galactosidase: TRV642_4521.
* sn-Glycerol 3-phosphate <=> Glycerone phosphate. sn-Glycerol 3-phosphate + NAD+ <=> Glycerone phosphate + NADH + H+ (R00842, EC 1.1.1.94). Catalysed by glycerol-3-phosphate dehydrogenase (NAD(P)+): TRV642_0762.
* sn-Glycerol 3-phosphate <=> Glycerone phosphate. sn-Glycerol 3-phosphate + NADP+ <=> Glycerone phosphate + NADPH + H+ (R00844, EC 1.1.1.94). Catalysed by glycerol-3-phosphate dehydrogenase (NAD(P)+): TRV642_0762.
* sn-Glycerol 3-phosphate <=> Glycerol. ATP + Glycerol <=> ADP + sn-Glycerol 3-phosphate (R00847, EC 2.7.1.30). Catalysed by glycerol kinase: glpK (TRV642_4638).
* sn-Glycerol 3-phosphate <=> Glycerone phosphate. sn-Glycerol 3-phosphate + FAD <=> Glycerone phosphate + FADH2 (R00848, EC 1.1.5.3). Catalysed by glycerol-3-phosphate dehydrogenase: TRV642_4637.
* 1,2-Diacyl-sn-glycerol <=> Phosphatidate. ATP + 1,2-Diacyl-sn-glycerol <=> ADP + Phosphatidate (R02240, EC 2.7.1.107). Catalysed by diacylglycerol kinase (ATP): TRV642_2239.
* N-Acetyl-D-glucosamine 6-phosphate <=> N-Acetylmuramic acid 6-phosphate. (R)-Lactate + N-Acetyl-D-glucosamine 6-phosphate <=> N-Acetylmuramic acid 6-phosphate + H2O (R08555, EC 4.2.1.126). Catalysed by N-acetylmuramic acid 6-phosphate etherase: murQ (TRV642_2253), murQ (TRV642_2678).
* Phytic acid <=> D-myo-Inositol 1,2,4,5,6-pentakisphosphate. Phytic acid + H2O <=> D-myo-Inositol 1,2,4,5,6-pentakisphosphate + Orthophosphate (R03371, EC 3.1.3.8). Catalysed by 3-phytase: phy (TRV642_1362).
* Lactosylceramide <=> Globotriaosylceramide. H2O + Globotriaosylceramide <=> D-Galactose + Lactosylceramide (R05961, EC 3.2.1.22). Catalysed by alpha-galactosidase: TRV642_4521.
* Globotriaosylceramide <=> Globoside. H2O + Globoside <=> N-Acetyl-D-galactosamine + Globotriaosylceramide (R05963, EC 3.2.1.52). Catalysed by hexosaminidase: TRV642_0675, TRV642_3575, TRV642_4204.
* GM3 <=> GM2. GM2 + H2O <=> GM3 + N-Acetyl-D-galactosamine (R06004, EC 3.2.1.52). Catalysed by hexosaminidase: TRV642_0675, TRV642_3575, TRV642_4204.
* Pectate <=> 4-(4-Deoxy-alpha-D-gluc-4-enuronosyl)-D-galacturonate. Pectate <=> 4-(4-Deoxy-alpha-D-gluc-4-enuronosyl)-D-galacturonate + Pectate (R02361, EC 4.2.2.2). Catalysed by pectate lyase: TRV642_2784.
* 5-Dehydro-4-deoxy-D-glucuronate <=> (4S)-4,6-Dihydroxy-2,5-dioxohexanoate (R04383, EC 5.3.1.17). Catalysed by 4-deoxy-L-threo-5-hexosulose-uronate ketol-isomerase: kduI (TRV642_3743).
* 4-Deoxy-L-threo-hex-4-enopyranuronate <=> 5-Dehydro-4-deoxy-D-glucuronate (R13196, EC 4.2.99.25). Catalysed by unsaturated pyranuronate lyase: kdgF (TRV642_2351).
* D-Glucose 6-phosphate <=> D-Glucose. ATP + D-Glucose <=> ADP + D-Glucose 6-phosphate (R00299, EC 2.7.1.2). Catalysed by glucokinase: TRV642_4551.
* D-Glucose 6-phosphate <=> D-Fructose 6-phosphate (R00771, EC 5.3.1.9). Catalysed by glucose-6-phosphate isomerase: pgi.
* Lactosylceramide <=> Glucosylceramide. Lactosylceramide + H2O <=> Glucosylceramide + D-Galactose (R03355, EC 3.2.1.23). Catalysed by beta-galactosidase: TRV642_3714.
* Lactosylceramide sulfate <=> Gangliotriaosylceramide-II3 sulfate. Gangliotriaosylceramide-II3 sulfate + H2O <=> Lactosylceramide sulfate + N-Acetyl-D-galactosamine (R12963, EC 3.2.1.52). Catalysed by hexosaminidase: TRV642_0675, TRV642_3575, TRV642_4204.
* Glutathione <=> Cys-Gly. Glutathione + H2O <=> Cys-Gly + L-Glutamate (R00494, EC 3.4.19.13). Catalysed by gamma-glutamyltranspeptidase / glutathione hydrolase: ggt (TRV642_4147).
* Cys-Gly <=> Glycine + L-Cysteine. Cys-Gly + H2O <=> L-Cysteine + Glycine (R00899, EC 3.4.11.2, 3.4.13.-). Catalysed by aminopeptidase N: TRV642_1343, TRV642_2569, TRV642_3332; dipeptidase D: pepD (TRV642_2602).
* Glutathione <=> (5-L-Glutamyl)-L-amino acid. Glutathione + L-Amino acid <=> Cys-Gly + (5-L-Glutamyl)-L-amino acid (R01262, EC 2.3.2.2). Catalysed by gamma-glutamyltranspeptidase / glutathione hydrolase: ggt.
* R-S-Glutathione <=> R-S-Cysteinylglycine. R-S-Glutathione + H2O <=> R-S-Cysteinylglycine + L-Glutamate (R03916, EC 2.3.2.2). Catalysed by gamma-glutamyltranspeptidase / glutathione hydrolase: ggt.
* R-S-Cysteinylglycine <=> S-Substituted L-cysteine. R-S-Cysteinylglycine + H2O <=> S-Substituted L-cysteine + Glycine (R04951, EC 3.4.11.2, 3.4.13.-). Catalysed by aminopeptidase N: TRV642_1343, TRV642_2569, TRV642_3332; dipeptidase D: pepD.
* Glutathione disulfide <=> Glutathione. Hydrogen peroxide + 2 Glutathione <=> Glutathione disulfide + 2 H2O (R00274, EC 1.11.1.9). Catalysed by glutathione peroxidase: btuE (TRV642_3155).
* Nitroalkane <=> Nitrite. Ethylnitronate + Oxygen + Reduced FMN <=> Acetaldehyde + Nitrite + FMN + H2O (R00025, EC 1.13.12.16). Catalysed by nitronate monooxygenase: TRV642_3960.
* Peptide <=> L-Proline. Peptide + H2O <=> L-Proline + Peptide (R00135, EC 3.4.11.5). Catalysed by proline iminopeptidase: pip (TRV642_0618), fpaP (TRV642_2164), pip (TRV642_3663).
* Pyridoxal <=> Pyridoxal phosphate. Pyridoxal phosphate + H2O <=> Pyridoxal + Orthophosphate (R00173, EC 3.1.3.74). Catalysed by sugar-phosphatase / pyridoxal phosphatase: yigL.
* 4-Hydroxy-2-oxoglutarate <=> Glyoxylate. 4-Hydroxy-2-oxoglutarate <=> Pyruvate + Glyoxylate (R00470, EC 4.1.3.42). Catalysed by 2-dehydro-3-deoxyphosphogluconate aldolase / (4S)-4-hydroxy-2-oxoglutarate aldolase: TRV642_0671, TRV642_3739.
* L-Asparagine <=> L-Aspartate. L-Asparagine + H2O <=> L-Aspartate + Ammonia (R00485, EC 3.5.1.1). Catalysed by L-asparaginase: ansA (TRV642_1253), ansB (TRV642_3551).
* L-Asparagine <=> L-Aspartate. ATP + L-Aspartate + L-Glutamine + H2O <=> AMP + Diphosphate + L-Asparagine + L-Glutamate (R00578, EC 6.3.5.4). Catalysed by asparagine synthase (glutamine-hydrolysing): asnB (TRV642_2416), asnB (TRV642_2417).
* ITP <=> IMP. ITP + H2O <=> IMP + Diphosphate (R00720, EC 3.6.1.66). Catalysed by XTP/dITP diphosphohydrolase: TRV642_2606.
* ITP <=> IDP. ATP + IDP <=> ADP + ITP (R00722, EC 2.7.4.6). Catalysed by nucleoside-diphosphate kinase: ndk.
* Ethanol <=> Acetaldehyde. Ethanol + NADP+ <=> Acetaldehyde + NADPH + H+ (R00746, EC 1.1.1.2). Catalysed by alcohol dehydrogenase (NADP+): yahK (TRV642_1486), yahK (TRV642_3029).
* Dolichyl phosphate D-mannose <=> GDP-mannose + Dolichyl phosphate. GDP-mannose + Dolichyl phosphate <=> GDP + Dolichyl phosphate D-mannose (R01009, EC 2.4.1.83). Catalysed by dolichol-phosphate mannosyltransferase: ppm (TRV642_0584).
* Histamine <=> L-Histidine. L-Histidine <=> Histamine + CO2 (R01167, EC 4.1.1.22). Catalysed by histidine decarboxylase: hdc (TRV642_2011).
* O-Acetyl-L-homoserine <=> L-Homocysteine. O-Acetyl-L-homoserine + Hydrogen sulfide <=> L-Homocysteine + Acetate (R01287, EC 2.5.1.49). Catalysed by O-acetylhomoserine (thiol)-lyase: metY.
* 2-Oxosuccinamate <=> Oxaloacetate. 2-Oxosuccinamate + H2O <=> Oxaloacetate + Ammonia (R00348, EC 3.5.1.3). Catalysed by omega-amidase: yafV.
* Cob(I)alamin <=> Cobamide coenzyme. ATP + Cob(I)alamin <=> Triphosphate + Cobamide coenzyme (R01492, EC 2.5.1.17). Catalysed by cob(I)alamin adenosyltransferase: yvqK.
* Deoxycytidine <=> dCMP. dCMP + H2O <=> Deoxycytidine + Orthophosphate (R01664, EC 3.1.3.5). Catalysed by 5'-nucleotidase: TRV642_2920; 5'/3'-nucleotidase: surE.
* Deoxycytidine <=> dCMP. ATP + Deoxycytidine <=> ADP + dCMP (R01666, EC 2.7.1.74). Catalysed by deoxyadenosine/deoxycytidine kinase: dck.
* Pyridoxal <=> Pyridoxamine. Pyridoxamine + H2O + Oxygen <=> Pyridoxal + Ammonia + Hydrogen peroxide (R01710, EC 1.4.3.5). Catalysed by pyridoxamine 5'-phosphate oxidase: pdxH.
* Pyridoxal <=> Pyridoxine. Pyridoxine + Oxygen <=> Pyridoxal + Hydrogen peroxide (R01711, EC 1.4.3.5). Catalysed by pyridoxamine 5'-phosphate oxidase: pdxH.
* O-Acetyl-L-homoserine <=> L-Homocysteine. O-Acetyl-L-homoserine + Thiosulfate + Thioredoxin + H+ <=> L-Homocysteine + Sulfite + Thioredoxin disulfide + Acetate (R02026). Catalysed by O-acetylhomoserine (thiol)-lyase: metY.
* Imidazole-4-acetaldehyde <=> Imidazole-4-acetate. Imidazole-4-acetaldehyde + NAD+ + H2O <=> Imidazole-4-acetate + NADH + H+ (R04065, EC 1.2.1.3). Catalysed by aldehyde dehydrogenase (NAD+): aldH.
* N-Methylhistamine <=> Methylimidazole acetaldehyde. N-Methylhistamine + H2O + Oxygen <=> Methylimidazole acetaldehyde + Ammonia + Hydrogen peroxide (R04674, EC 1.4.3.4). Catalysed by monoamine oxidase: TRV642_4048.
* Nicotinamide-beta-riboside <=> Nicotinamide. Nicotinamide-beta-riboside + Orthophosphate <=> Nicotinamide + alpha-D-Ribose 1-phosphate (R02294, EC 2.4.2.1). Catalysed by purine-nucleoside phosphorylase: deoD.
* Nicotinamide-beta-riboside <=> Nicotinamide D-ribonucleotide. Nicotinamide D-ribonucleotide + H2O <=> Nicotinamide-beta-riboside + Orthophosphate (R02323, EC 3.1.3.5). Catalysed by 5'-nucleotidase: TRV642_2920; 5'/3'-nucleotidase: surE.
* Nicotinamide D-ribonucleotide <=> NAD+. ATP + Nicotinamide D-ribonucleotide <=> Diphosphate + NAD+ (R00137, EC 2.7.7.18). Catalysed by nicotinate-nucleotide adenylyltransferase: nadD.
* Nicotinamide D-ribonucleotide <=> Nicotinamide. Nicotinamide D-ribonucleotide + Diphosphate <=> Nicotinamide + 5-Phospho-alpha-D-ribose 1-diphosphate (R01271, EC 2.4.2.12). Catalysed by nicotinamide phosphoribosyltransferase: TRV642_0750.
* Deoxycytidine <=> Deoxyuridine. Deoxycytidine + H2O <=> Deoxyuridine + Ammonia (R02485, EC 3.5.4.5). Catalysed by cytidine deaminase: TRV642_1589.
* Deoxyuridine <=> dUMP. ATP + Deoxyuridine <=> ADP + dUMP (R02099, EC 2.7.1.21). Catalysed by thymidine kinase: tdk.
* Deoxyuridine <=> dUMP. dUMP + H2O <=> Deoxyuridine + Orthophosphate (R02102, EC 3.1.3.5). Catalysed by 5'-nucleotidase: TRV642_2920; 5'/3'-nucleotidase: surE.
* Deoxyuridine <=> Uracil. Deoxyuridine + Orthophosphate <=> Uracil + 2-Deoxy-D-ribose 1-phosphate (R02484, EC 2.4.2.3, 2.4.2.1). Catalysed by uridine phosphorylase: TRV642_3236; purine-nucleoside phosphorylase: deoD.
* beta-D-Fructose 6-phosphate <=> alpha-D-Glucose 6-phosphate. alpha-D-Glucose 6-phosphate <=> beta-D-Fructose 6-phosphate (R02740, EC 5.3.1.9). Catalysed by glucose-6-phosphate isomerase: pgi.
* 2-Deoxy-D-ribose 5-phosphate <=> D-Glyceraldehyde 3-phosphate. 2-Deoxy-D-ribose 5-phosphate <=> D-Glyceraldehyde 3-phosphate + Acetaldehyde (R01066, EC 4.1.2.4). Catalysed by deoxyribose-phosphate aldolase: TRV642_1706.
* 3-Oxoacyl-[acyl-carrier protein] <=> (3R)-3-Hydroxyacyl-[acyl-carrier protein]. (3R)-3-Hydroxyacyl-[acyl-carrier protein] + NADP+ <=> 3-Oxoacyl-[acyl-carrier protein] + NADPH + H+ (R02767, EC 1.1.1.100). Catalysed by 3-oxoacyl-[acyl-carrier protein] reductase: fabG.
* (3R)-3-Hydroxyacyl-[acyl-carrier protein] <=> trans-2,3-Dehydroacyl-[acyl-carrier protein]. (3R)-3-Hydroxyacyl-[acyl-carrier protein] <=> trans-2,3-Dehydroacyl-[acyl-carrier protein] + H2O (R10208, EC 4.2.1.59). Catalysed by 3-hydroxyacyl-[acyl-carrier-protein] dehydratase: TRV642_1081; UDP-3-O-[3-hydroxymyristoyl] N-acetylglucosamine deacetylase / 3-hydroxyacyl-[acyl-carrier-protein] dehydratase: lpxC_fabZ.
* UDP-N-acetylmuramoyl-L-alanine <=> UDP-N-acetylmuramoyl-L-alanyl-D-glutamate. ATP + UDP-N-acetylmuramoyl-L-alanine + D-Glutamate <=> ADP + Orthophosphate + UDP-N-acetylmuramoyl-L-alanyl-D-glutamate (R02783, EC 6.3.2.9). Catalysed by UDP-N-acetylmuramoylalanine--D-glutamate ligase: murD (TRV642_1860).
* UDP-N-acetylmuramoyl-L-alanyl-gamma-D-glutamyl-L-lysine <=> UDPMurNAc(oyl-L-Ala-D-gamma-Glu-L-Lys-D-Ala-D-Ala). ATP + UDP-N-acetylmuramoyl-L-alanyl-gamma-D-glutamyl-L-lysine + D-Alanyl-D-alanine <=> ADP + Orthophosphate + UDPMurNAc(oyl-L-Ala-D-gamma-Glu-L-Lys-D-Ala-D-Ala) (R04573, EC 6.3.2.10). Catalysed by Alr-MurF fusion protein: TRV642_1307; UDP-N-acetylmuramoyl-tripeptide--D-alanyl-D-alanine ligase: murF.
* UDPMurNAc(oyl-L-Ala-D-gamma-Glu-L-Lys-D-Ala-D-Ala) <=> MurAc(oyl-L-Ala-D-gamma-Glu-L-Lys-D-Ala-D-Ala)-diphospho-undecaprenol. UDPMurNAc(oyl-L-Ala-D-gamma-Glu-L-Lys-D-Ala-D-Ala) + di-trans,poly-cis-Undecaprenyl phosphate <=> UMP + MurAc(oyl-L-Ala-D-gamma-Glu-L-Lys-D-Ala-D-Ala)-diphospho-undecaprenol (R05629, EC 2.7.8.13). Catalysed by phospho-N-acetylmuramoyl-pentapeptide-transferase: mraY.
* MurAc(oyl-L-Ala-D-gamma-Glu-L-Lys-D-Ala-D-Ala)-diphospho-undecaprenol <=> Undecaprenyl-diphospho-N-acetylmuramoyl-(N-acetylglucosamine)-L-alanyl-gamma-D-glutamyl-L-lysyl-D-alanyl-D-alanine. MurAc(oyl-L-Ala-D-gamma-Glu-L-Lys-D-Ala-D-Ala)-diphospho-undecaprenol + UDP-N-acetyl-alpha-D-glucosamine <=> Undecaprenyl-diphospho-N-acetylmuramoyl-(N-acetylglucosamine)-L-alanyl-gamma-D-glutamyl-L-lysyl-D-alanyl-D-alanine + UDP (R05662, EC 2.4.1.227). Catalysed by UDP-N-acetylglucosamine--N-acetylmuramyl-(pentapeptide) pyrophosphoryl-undecaprenol N-acetylglucosamine transferase: murG.
* XTP <=> Xanthosine 5'-phosphate. XTP + H2O <=> Xanthosine 5'-phosphate + Diphosphate (R02720, EC 3.6.1.66). Catalysed by XTP/dITP diphosphohydrolase: TRV642_2606.
* 5-Hydroxyindoleacetaldehyde <=> Serotonin. Serotonin + H2O + Oxygen <=> 5-Hydroxyindoleacetaldehyde + Ammonia + Hydrogen peroxide (R02908, EC 1.4.3.4). Catalysed by monoamine oxidase: TRV642_4048.
* Pantetheine <=> Pantetheine 4'-phosphate. ATP + Pantetheine <=> ADP + Pantetheine 4'-phosphate (R02971, EC 2.7.1.33). Catalysed by type III pantothenate kinase: coaX.
* Leukotriene B4 <=> Leukotriene A4. Leukotriene A4 + H2O <=> Leukotriene B4 (R03057, EC 3.3.2.6). Catalysed by leukotriene-A4 hydrolase: TRV642_1586.
* UDP-N-acetylmuramoyl-L-alanine <=> UDP-N-acetylmuramate. ATP + UDP-N-acetylmuramate + L-Alanine <=> ADP + Orthophosphate + UDP-N-acetylmuramoyl-L-alanine (R03193, EC 6.3.2.8). Catalysed by UDP-N-acetylmuramate--alanine ligase: murC (TRV642_1863).
* 4-Trimethylammoniobutanal <=> 4-Trimethylammoniobutanoate. 4-Trimethylammoniobutanal + NAD+ + H2O <=> 4-Trimethylammoniobutanoate + NADH + H+ (R03283, EC 1.2.1.3). Catalysed by aldehyde dehydrogenase (NAD+): aldH.
* 3'-AMP <=> Adenosine. 3'-AMP + H2O <=> Adenosine + Orthophosphate (R01562, EC 3.1.3.6). Catalysed by 5'/3'-nucleotidase: surE.
* 3'-UMP <=> Uridine. 3'-UMP + H2O <=> Uridine + Orthophosphate (R01877, EC 3.1.3.6). Catalysed by 5'/3'-nucleotidase: surE.
* Carbamate <=> Carbamoyl phosphate. ATP + Carbamate <=> ADP + Carbamoyl phosphate (R01395, EC 6.3.5.5). Catalysed by carbamoyl-phosphate synthase large subunit: carB; carbamoyl-phosphate synthase small subunit: carA.
* D-Allose 6-phosphate <=> D-Allulose 6-phosphate (R09030, EC 5.3.1.6). Catalysed by ribose 5-phosphate isomerase B: ywlF.
* L-Selenocysteine <=> L-Alanine + Hydrogen selenide. L-Selenocysteine + Reduced acceptor <=> Hydrogen selenide + L-Alanine + Acceptor (R03599, EC 4.4.1.16). Catalysed by cysteine desulfurase / selenocysteine lyase: sufS (TRV642_1170), TRV642_4332.
* Glutaminyl-tRNA <=> L-Glutamine. ATP + L-Glutamine + tRNA(Gln) <=> AMP + Diphosphate + Glutaminyl-tRNA (R03652, EC 6.1.1.18). Catalysed by glutaminyl-tRNA synthetase: TRV642_0999.
* Aminoacetone <=> Methylglyoxal. Aminoacetone + H2O + Oxygen <=> Methylglyoxal + Ammonia + Hydrogen peroxide (R02529, EC 1.4.3.4). Catalysed by monoamine oxidase: TRV642_4048.
* Phylloquinone <=> Phylloquinol. Phylloquinone + NADH + H+ <=> Phylloquinol + NAD+ (R03816, EC 1.6.5.2). Catalysed by NAD(P)H dehydrogenase (quinone): azoR.
* 3'-CMP <=> Cytidine. 3'-CMP + H2O <=> Cytidine + Orthophosphate (R02370, EC 3.1.3.6). Catalysed by 5'/3'-nucleotidase: surE.
* Globoside <=> alpha-D-Galactosyl-(1->4)-beta-D-galactosyl-(1->4)-beta-D-glucosyl-(1<->1)-ceramide. alpha-D-Galactosyl-(1->4)-beta-D-galactosyl-(1->4)-beta-D-glucosyl-(1<->1)-ceramide + N-Acetyl-D-galactosamine <=> Globoside + H2O (R04184, EC 3.2.1.52). Catalysed by hexosaminidase: TRV642_0675, TRV642_3575, TRV642_4204.
* alpha-D-Galactosyl-(1->4)-beta-D-galactosyl-(1->4)-beta-D-glucosyl-(1<->1)-ceramide <=> Lactosylceramide. alpha-D-Galactosyl-(1->4)-beta-D-galactosyl-(1->4)-beta-D-glucosyl-(1<->1)-ceramide + H2O <=> D-Galactose + Lactosylceramide (R03618, EC 3.2.1.22). Catalysed by alpha-galactosidase: TRV642_4521.
* N-Acetyl-D-galactosaminyl-(N-acetylneuraminyl)-D-galactosyl-D-glucosylceramide <=> GM3. N-Acetyl-D-galactosaminyl-(N-acetylneuraminyl)-D-galactosyl-D-glucosylceramide + H2O <=> GM3 + N-Acetyl-D-galactosamine (R04586, EC 3.2.1.52). Catalysed by hexosaminidase: TRV642_0675, TRV642_3575, TRV642_4204.
* 5-Hydroxyindoleacetaldehyde <=> 5-Hydroxyindoleacetate. 5-Hydroxyindoleacetaldehyde + NAD+ + H2O <=> 5-Hydroxyindoleacetate + H+ + NADH (R04903, EC 1.2.1.3). Catalysed by aldehyde dehydrogenase (NAD+): aldH.
* 5-Hydroxykynurenamine <=> 4,6-Dihydroxyquinoline. 5-Hydroxykynurenamine + H2O + Oxygen <=> 4,6-Dihydroxyquinoline + Ammonia + Hydrogen peroxide + H2O (R04908, EC 1.4.3.4). Catalysed by monoamine oxidase: TRV642_4048.
* L-Selenocystathionine <=> Selenohomocysteine. L-Selenocystathionine + H2O <=> Selenohomocysteine + Ammonia + Pyruvate (R04941, EC 4.4.1.13). Catalysed by cysteine-S-conjugate beta-lyase: metC.
* Selenohomocysteine <=> L-Selenomethionine. Selenohomocysteine + 5-Methyltetrahydropteroyltri-L-glutamate <=> L-Selenomethionine + Tetrahydropteroyltri-L-glutamate (R09365, EC 2.1.1.13, 2.1.1.14). Catalysed by 5-methyltetrahydrofolate--homocysteine methyltransferase: metHb; 5-methyltetrahydropteroyltriglutamate--homocysteine methyltransferase: TRV642_4052.
* L-Selenomethionine <=> Methaneselenol. L-Selenomethionine + H2O <=> Methaneselenol + Ammonia + 2-Oxobutanoate (R04770, EC 4.4.1.11). Catalysed by methionine-gamma-lyase: mccB.
* L-Selenomethionine <=> Selenomethionyl-tRNA(Met). ATP + L-Selenomethionine + tRNA(Met) <=> AMP + Diphosphate + Selenomethionyl-tRNA(Met) (R04773, EC 6.1.1.10). Catalysed by methionyl-tRNA synthetase: metG (TRV642_0868).
* D-Urobilinogen <=> Bilirubin beta-diglucuronide. Bilirubin beta-diglucuronide + 2 H2O + 3 Reduced acceptor <=> D-Urobilinogen + 2 D-Glucuronate + 3 Acceptor (R04979, EC 3.2.1.31). Catalysed by beta-glucuronidase: TRV642_3716.
* GA2 <=> Lactosylceramide. GA2 + H2O <=> Lactosylceramide + N-Acetyl-D-galactosamine (R03492, EC 3.2.1.52). Catalysed by hexosaminidase: TRV642_0675, TRV642_3575, TRV642_4204.
* Guanosine 3'-phosphate <=> Guanosine. Guanosine 3'-phosphate + H2O <=> Guanosine + Orthophosphate (R02148, EC 3.1.3.6). Catalysed by 5'/3'-nucleotidase: surE.
* trans-3-Chloroacrylic acid <=> trans-3-Chloroallyl aldehyde. trans-3-Chloroallyl aldehyde + H2O <=> trans-3-Chloroacrylic acid + 2 H+ (R05237, EC 1.2.1.3). Catalysed by aldehyde dehydrogenase (NAD+): aldH.
* cis-3-Chloroacrylic acid <=> cis-3-Chloroallyl aldehyde. cis-3-Chloroallyl aldehyde + H2O <=> cis-3-Chloroacrylic acid + 2 H+ (R05238, EC 1.2.1.3). Catalysed by aldehyde dehydrogenase (NAD+): aldH.
* Chloroacetic acid <=> Chloroacetaldehyde. Chloroacetaldehyde + NAD+ + H2O <=> Chloroacetic acid + NADH + H+ (R05286, EC 1.2.1.3). Catalysed by aldehyde dehydrogenase (NAD+): aldH.
* L-Allothreonine <=> Glycine. L-Allothreonine <=> Glycine + Acetaldehyde (R06171, EC 4.1.2.48). Catalysed by threonine aldolase: ltaA.
* Linamarin <=> Acetone cyanohydrin. Linamarin + H2O <=> Acetone cyanohydrin + beta-D-Glucose (R10040, EC 3.2.1.21). Catalysed by beta-glucosidase: TRV642_1602, TRV642_2873, TRV642_3015; beta-glucosidase: gghA.
* (S)-2-Aminobutanoate <=> 2-Oxobutanoate. (S)-2-Aminobutanoate + 2-Oxoglutarate <=> 2-Oxobutanoate + L-Glutamate (R10991, EC 2.6.1.42). Catalysed by branched-chain amino acid aminotransferase: TRV642_0159, ilvK.
* H. pylori KDO2-lipid IVA <=> Stearoyl-KDO2-lipid IVA. Octadecanoyl-[acyl-carrier protein] + H. pylori KDO2-lipid IVA <=> Stearoyl-KDO2-lipid IVA + Acyl-carrier protein (R12193, EC 2.3.1.-). Catalysed by Kdo2-lipid IVA lauroyltransferase/acyltransferase: TRV642_4144.
* Daidzin <=> Daidzein. Daidzin + H2O <=> Daidzein + beta-D-Glucose (R13051, EC 3.2.1.21). Catalysed by beta-glucosidase: TRV642_1602, TRV642_2873, TRV642_3015; beta-glucosidase: gghA.
* 2-Aminoethylphosphonate <=> Phosphonoacetaldehyde. 2-Aminoethylphosphonate + Oxygen + H2O <=> Phosphonoacetaldehyde + Ammonia + Hydrogen peroxide (R13389, EC 1.5.3.27). Catalysed by 2-(methylaminoethyl)phosphonate oxidase: dadA (TRV642_3646).
* Acyl-[acyl-carrier protein] + Malonyl-[acyl-carrier protein] <=> 3-Oxoacyl-[acyl-carrier protein] + CO2 + Acyl-carrier protein (R02768, EC 2.3.1.179, 2.3.1.41). Catalysed by 3-oxoacyl-[acyl-carrier-protein] synthase I: fabF, fabB; 3-oxoacyl-[acyl-carrier-protein] synthase II: fabF.

Other genes on the map
* TRV642_2722: Cytochrome c oxidase subunit CcoP [K00406]
* TRV642_1048: ATP synthase A chain [K02108]
* atpF (TRV642_1050): ATP synthase subunit b [K02109]
* atpE (TRV642_1049): ATP synthase subunit c [K02110]
* atpA (TRV642_1052): ATP synthase F1 complex subunit alpha [K02111; EC 7.1.2.2, 7.2.2.1]
* atpD (TRV642_0806): ATP synthase F1 complex subunit beta [K02112; EC 7.1.2.2, 7.2.2.1]
* atpH (TRV642_1051): ATP synthase subunit delta [K02113]
* TRV642_0805: ATP synthase epsilon chain [K02114]
* atpG (TRV642_1053): ATP synthase gamma chain [K02115]
* coxN (TRV642_1681): Alternative cytochrome c oxidase subunit 1 [K02274; EC 7.1.1.9]
* TRV642_1680: putative Cytochrome-c oxidase [K02275; EC 7.1.1.9]
* TRV642_1709: Alternative cytochrome c oxidase polypeptide CoxO [K02276; EC 7.1.1.9]
* TRV642_1710: Alternative cytochrome c oxidase polypeptide CoxP [K02276; EC 7.1.1.9]
* TRV642_1711: putative Cytochrome-c oxidase [K02277; EC 7.1.1.9]
* TRV642_2583: putative glucosamine-6-phosphate deaminase-like protein BT_0258 [K02564; EC 3.5.99.6]
* TRV642_4205: probable bifunctional protein: glucosamine-6-phosphate deaminase and putative deacetylase [K02564; EC 3.5.99.6]
* TRV642_4559: putative glucosamine-6-phosphate deaminase-like protein BT_0258 [K02564; EC 3.5.99.6]
* TRV642_1857: Cell division protein FtsI (Peptidoglycan synthetase) [K03587; EC 3.4.16.4]
* mtgA (TRV642_0628): Biosynthetic peptidoglycan transglycosylase [K03814; EC 2.4.99.28]
* TRV642_3249: NADH dehydrogenase [K03885; EC 1.6.5.9]
* TRV642_0901: Monofunctional biosynthetic peptidoglycan transglycosylase [K05366; EC 2.4.99.28, 3.4.16.4]
* TRV642_1561: Multimodular transpeptidase-transglycosylase [K05367; EC 2.4.99.28]
* TRV642_1480: Penicillin-binding protein 2 (PBP-2) [K05515; EC 3.4.16.4]
* TRV642_0946: Cytochrome c552 [K08738]
* TRV642_2721: Cytochrome c oxidase subunit CcoN [K15862; EC 7.1.1.9]

Modules complete in this genome
* Lysine biosynthesis, DAP aminotransferase pathway, aspartate => lysine (M00527)
* Valine/isoleucine biosynthesis, pyruvate => valine / 2-oxobutanoate => isoleucine (M00019)
* Serine biosynthesis, glycerate-3P => serine (M00020)
* Tryptophan biosynthesis, chorismate => tryptophan (M00023)
* C10-C20 isoprenoid biosynthesis, bacteria (M00364)
* Histidine biosynthesis, PRPP => histidine (M00026)
* De novo purine biosynthesis, PRPP + glutamine => IMP (M00048)
* Adenine ribonucleotide biosynthesis, IMP => ADP,ATP (M00049)
* Guanine ribonucleotide biosynthesis, IMP => GDP,GTP (M00050)
* Pyrimidine ribonucleotide biosynthesis, UMP => UDP/UTP,CDP/CTP (M00052)
* Deoxyribonucleotide biosynthesis, ADP/GDP/CDP/UDP => dATP/dGTP/dCTP/dUTP (M00053)
* beta-Oxidation, acyl-CoA synthesis (M00086)
* GABA biosynthesis, eukaryotes, putrescine => GABA (M00135)
* CMP-KDO biosynthesis, ribulose-5P => CMP-KDO (M00063)
* Histidine degradation, histidine => N-formiminoglutamate => glutamate (M00045)
* NADH:quinone oxidoreductase, prokaryotes (M00144)
* Citrate cycle, first carbon oxidation, oxaloacetate => 2-oxoglutarate (M00010)
* Citrate cycle, second carbon oxidation, 2-oxoglutarate => oxaloacetate (M00011)
* Glyoxylate cycle (M00012)
* Glycolysis, core module involving three-carbon compounds (M00002)
* Gluconeogenesis, oxaloacetate => fructose-6P (M00003)
* PRPP biosynthesis, ribose-5P => PRPP (M00005)
* Glycolysis (Embden-Meyerhof pathway), glucose => pyruvate (M00001)
* NAD biosynthesis, aspartate => quinolinate => NAD (M00115)
* Pentose phosphate pathway, non-oxidative phase, fructose-6P => ribose-5P (M00007)
* Citrate cycle (TCA cycle, Krebs cycle) (M00009)
* Proline biosynthesis, glutamate => proline (M00015)
* Threonine biosynthesis, aspartate => homoserine => threonine (M00018)
* Coenzyme A biosynthesis, pantothenate => CoA (M00120)
* Heme biosynthesis, plants and bacteria, glutamate => heme (M00121)
* Biotin biosynthesis, pimeloyl-ACP/CoA => biotin (M00123)
* Isoleucine biosynthesis, pyruvate => 2-oxobutanoate (M00535)
* Cytochrome c oxidase, prokaryotes (M00155)
* Glycine cleavage system (M00621)
* Galactose degradation, Leloir pathway, galactose => alpha-D-glucose-1P (M00632)
* UDP-Gal biosynthesis, Gal => UDP-Gal (M00554)
* Isoleucine biosynthesis, threonine => 2-oxobutanoate => isoleucine (M00570)
* Galacturonate degradation, bacteria, galacturonate => pyruvate + glyceraldehyde-3P (M00631)
* F-type ATPase, prokaryotes and chloroplasts (M00157)
* Phosphate acetyltransferase-acetate kinase pathway, acetyl-CoA => acetate (M00579)
* Leucine biosynthesis, 2-oxoisovalerate => 2-oxoisocaproate (M00432)
* Fatty acid biosynthesis, initiation (M00082)
* Fatty acid biosynthesis, elongation (M00083)
* CAM (Crassulacean acid metabolism), dark (M00168)
* Pyruvate oxidation, pyruvate => acetyl-CoA (M00307)
* Phosphatidylethanolamine (PE) biosynthesis, PA => PS => PE (M00093)
* dTDP-L-Rha biosynthesis, Glc-1P => dTDP-L-Rha (M00793)
* Glycogen biosynthesis, glucose-1P => glycogen/starch (M00854)
* Lipoic acid biosynthesis, plants and bacteria, octanoyl-ACP => dihydrolipoyl-E2/H (M00881)
* Proline degradation, proline => glutamate (M00970)
* Proline metabolism (M00972)
* UDP-GalNAcA biosynthesis, UDP-GlcNAc => UDP-GalNAcA (M01036)
* UDP-Galf biosynthesis, UDP-Glc => UDP-Galf (M01004)
* Zeaxanthin biosynthesis, lycopene => beta-carotene => zeaxanthin (M01045)
* GDP-Man biosynthesis, Fru-6P => GDP-Man (M01000)
